Cardiolipin Biosynthesis CL(14:0/22:6(4Z,7Z,10Z,13Z,16Z,19Z)/22:5(7Z,10Z,13Z,16Z,19Z)/22:5(4Z,7Z,10Z,13Z,16Z)) (SMP0662029)

Organism: Rattus norvegicus
Category: Metabolite Pathway / Metabolic

Description:
Cardiolipin (CL) is an important component of the inner mitochondrial membrane where it constitutes about 20% of the total lipid composition. It is essential for the optimal function of numerous enzymes that are involved in mitochondrial energy metabolism (Wikipedia). Cardiolipin biosynthesis occurs mainly in the mitochondria, but there also exists an alternative synthesis route for CDP-diacylglycerol that takes place in the endoplasmic reticulum. This second route may supplement this pathway. All membrane-localized enzymes are coloured dark green in the image. First, dihydroxyacetone phosphate (or glycerone phosphate) from glycolysis is used by the cytosolic enzyme glycerol-3-phosphate dehydrogenase [NAD(+)] to synthesize sn-glycerol 3-phosphate. Second, the mitochondrial outer membrane enzyme glycerol-3-phosphate acyltransferase esterifies an acyl-group to the sn-1 position of sn-glycerol 3-phosphate to form 1-acyl-sn-glycerol 3-phosphate (lysophosphatidic acid or LPA). Third, the enzyme 1-acyl-sn-glycerol-3-phosphate acyltransferase converts LPA into phosphatidic acid (PA or 1,2-diacyl-sn-glycerol 3-phosphate) by esterifying an acyl-group to the sn-2 position of the glycerol backbone. PA is then transferred to the inner mitochondrial membrane to continue cardiolipin synthesis. Fourth, magnesium-dependent phosphatidate cytidylyltransferase catalyzes the conversion of PA into CDP-diacylglycerol. Fifth, CDP-diacylglycerol--glycerol-3-phosphate 3-phosphatidyltransferase synthesizes phosphatidylglycerophosphate (PGP). Sixth, phosphatidylglycerophosphatase and protein-tyrosine phosphatase dephosphorylates PGP to form phosphatidylglycerol (PG). Last, cardiolipin synthase catalyzes the synthesis of cardiolipin by transferring a phosphatidyl group from a second CDP-diacylglycerol to PG. It requires a divalent metal cation cofactor.

References:
PMID 15057822, PMID 22673903, PMID 15489334, PMID 15632090